Pathway: Biosynthesis of various plant secondary metabolites - Stenotrophomonas sp. Pemsol
KEGG pathway steo00999
Organism: Stenotrophomonas sp. Pemsol (Prokaryotes > Bacteria > other Gammaproteobacteria > Stenotrophomonas)
The steps and any description are KEGG's general ones. This genome's genes are matched to them by orthology.
Only part of this genome's gene assignments is listed here.
Class: Metabolism > Biosynthesis of other secondary metabolites

Reactions
  L-Methionine => S-Adenosyl-L-methionine. Orthophosphate + Diphosphate + S-Adenosyl-L-methionine <=> ATP + L-Methionine + H2O (R00177, EC 2.5.1.6). Catalysed by S-adenosylmethionine synthetase: PEM_01725.
  cis-beta-D-Glucosyl-2-hydroxycinnamate => cis-2-Hydroxycinnamate. cis-beta-D-Glucosyl-2-hydroxycinnamate + H2O <=> cis-2-Hydroxycinnamate + D-Glucose (R04998, EC 3.2.1.21). Catalysed by beta-glucosidase: PEM_00190.
  3-Dehydroshikimate => 3,5-Dehydroshikimate. 3-Dehydroshikimate + NADP+ <=> 3,5-Dehydroshikimate + NADPH + H+ (R12885, EC 1.1.1.25). Catalysed by shikimate dehydrogenase: PEM_17450.
